Genome-scale model of Yarrowia lipolytica W29 (yhong075-sketch/iyali26_gem): Amino sugar and nucleotide sugar metabolism
Organism: Yarrowia lipolytica
14 reactions and 20 genes.

- ATP + D-glucosamine → H+_p+1 + ADP + alpha-D-glucosamine 6-phosphate in the cytoplasm. ATP:D-glucosamine 6-phosphotransferase (EC 2.7.1.1, 2.7.1.-), encoded by COBRAProtein414 or YALI1_E18539g or COBRAProtein971. Rhea 10948, 10949; KEGG R01961; MetaNetX MNXR145193.
- L-glutamine + D-fructose 6-phosphate + 2 H+_p+1 → L-glutamate + alpha-D-glucosamine 6-phosphate in the cytoplasm. glutamine-fructose-6-phosphate transaminase (EC 2.6.1.16), encoded by YALI1_B27874g. Rhea 13237, 13238; KEGG R00768; MetaNetX MNXR144996.
- H2O + alpha-D-glucosamine 6-phosphate → ammonium + D-fructose 6-phosphate + 2 H+_p+1 in the cytoplasm. glucosamine-6-phosphate deaminase (EC 3.5.99.6), encoded by YALI1_C01965g. Rhea 12172, 12173; KEGG R00765; MetaNetX MNXR115917.
- alpha-D-glucosamine 1-phosphate + H+_p+1 ⇌ alpha-D-glucosamine 6-phosphate in the cytoplasm. phosphoglucosamine mutase (EC 5.4.2.10, 5.4.2.3), encoded by YALI1_E35005g. MetaNetX MNXR198503.
- acetyl-CoA + alpha-D-glucosamine 6-phosphate ⇌ coenzyme A + N-acetyl-D-glucosamine 6-phosphate in the cytoplasm. N-acetylglucosamine-6-phosphate synthase (EC 2.3.1.4), encoded by YALI1_D25450g. Rhea 10292, 10293; KEGG R02058; MetaNetX MNXR190527.
- N-acetyl-D-glucosamine 6-phosphate ⇌ N-acetyl-alpha-D-glucosamine 1-phosphate in the cytoplasm. phosphoacetylglucosamine mutase (EC 5.4.2.3), encoded by YALI1_E35005g. MetaNetX MNXR152761.
- UTP + N-acetyl-alpha-D-glucosamine 1-phosphate ⇌ 2 H+_p+1 + diphosphate + UDP-N-acetyl-alpha-D-glucosamine in the cytoplasm. UDP-N-acetylglucosamine diphosphorylase (EC 2.7.7.23), encoded by YALI1_E03762g. Rhea 13509, 13510; KEGG R00416; MetaNetX MNXR106519.
- H+_p+1 + UTP + N-acetyl-alpha-D-glucosamine 1-phosphate → diphosphate + UDP-N-acetyl-D-glucosamine in the cytoplasm. UTP:N-acetyl-alpha-D-glucosamine-1-phosphate uridylyltransferase (EC 2.7.7.23), encoded by YALI1_E03762g. Rhea 13509, 13510; KEGG R00416; MetaNetX MNXR106519.
- UDP-N-acetyl-alpha-D-glucosamine → H+_p+1 + UDP + chitin in the cytoplasm. chitin synthase (EC 2.4.1.16), encoded by YALI1_B21313g or YALI1_D34288g or YALI1_D04055g or YALI1_C33406g or COBRAProtein239 or COBRAProtein240 or YALI1_F36415g. MetaNetX MNXR137417.
- H2O [cytoplasm] + chitin [cytoplasm] → H+_p+1 [cytoplasm] + acetate [cytoplasm] + chitosan [endosome]. chitin deacetylase (EC 3.5.1.41), encoded by YALI1_F38476g. MetaNetX MNXR137416.
- H2O + chitin → N-Acetyl-D-Glucosamine in the cytoplasm. [1,4-(N-Acetyl-beta-D-glucosaminyl)]n glycanohydrolase (EC 3.2.1.14), encoded by YALI1_A02198g or YALI1_D28351g or YALI1_F06904g. MetaNetX MNXR135091.
- ATP + N-Acetyl-D-Glucosamine → ADP + N-acetyl-D-glucosamine 6-phosphate in the cytoplasm. N-Acetyl-D-Glucosamine kinase (EC 2.7.1.162), no gene assigned. MetaNetX MNXR137842.
- H2O + N-acetyl-D-glucosamine 6-phosphate → acetate + alpha-D-glucosamine 6-phosphate in the cytoplasm. N-Acetyl-D-glucosamine-6-phosphate amidohydrolase (EC 3.5.1.25), encoded by YALI1_E23988g. Rhea 22936, 22937; KEGG R02059; MetaNetX MNXR190617.
- N-acetyl-D-glucosamine 6-phosphate ⇌ N-acetyl-alpha-D-glucosamine 1-phosphate in the cytoplasm. N-Acetyl-D-glucosamine 1-phosphate 1,6-phosphomutase (EC 5.4.2.3), encoded by YALI1_E35005g. MetaNetX MNXR152761.